# Phospholipid Biosynthesis CL(16:1(9Z)/19:0/16:1(9Z)/19:0) (SMP0001976, PW001962)

Organism: Escherichia coli
Category: Metabolite Pathway / Metabolic

## Description
Phospholipids are membrane components in E. coli. The major phospholipids of E. coli are phosphatidylethanolamine, phosphatidylglycerol, and cardiolipin. All phospholipids contain sn-glycerol-3-phosphate esterified with fatty acids at the sn-1 and sn-2 positions. The reaction starts from a glycerone phosphate (dihydroxyacetone phosphate) produced in glycolysis. The glycerone phosphate is transformed into an sn-glycerol 3-phosphate (glycerol 3 phosphate) by NADPH-driven glycerol-3-phosphate dehydrogenase. sn-Glycerol 3-phosphate is transformed to a 1-acyl-sn-glycerol 3-phosphate (lysophosphatidic acid). This can be achieved by an sn-glycerol-3-phosphate acyltransferase that interacts either with a long-chain acyl-CoA or with an acyl-[acp]. The 1-acyl-sn-glycerol 3-phosphate is transformed into a 1,2-diacyl-sn-glycerol 3-phosphate (phosphatidic acid) through a 1-acylglycerol-3-phosphate O-acyltransferase. This compound is then converted into a CPD-diacylglycerol through a CTP phosphatidate cytididyltransferase. CPD-diacylglycerol can be transformed either into an L-1-phosphatidylserine or an L-1-phosphatidylglycerol-phosphate through a phosphatidylserine synthase or a phosphatidylglycerophosphate synthase, respectively. The L-1-phosphatidylserine transforms into L-1-phosphatidylethanolamine through a phosphatidylserine decarboxylase. On the other hand, L-1-phosphatidylglycerol-phosphate gets transformed into an L-1-phosphatidyl-glycerol through a phosphatidylglycerophosphatase. These 2 products combine to produce a cardiolipin and an ethanolamine. The L-1 phosphatidyl-glycerol can also interact with cardiolipin synthase resulting in a glycerol and a cardiolipin.

## Proteins
1-acyl-sn-glycerol-3-phosphate acyltransferase (plsC, P26647); Glycerol-3-phosphate dehydrogenase [NAD(P)+] (gpsA, P0A6S7); Phosphatidylglycerophosphatase A (pgpA, P18200); CDP-diacylglycerol--serine O-phosphatidyltransferase (pssA, P23830); Acyl carrier protein (acpP, P0A6A8); Glycerol-3-phosphate acyltransferase (plsB, P0A7A7); cardiolipin synthase c (clsC, P75919); Phosphatidate cytidylyltransferase (cdsA, P0ABG1); Phosphatidylserine decarboxylase proenzyme (psd, P0A8K1); Phosphatidylglycerophosphatase B (pgpB, P0A924)

## Metabolites
CDP-DG(16:1(9Z)/19:0); CL(16:1(9Z)/19:0/16:1(9Z)/19:0); Carbon dioxide; Coenzyme A; Cytidine monophosphate; Cytidine triphosphate; DG(16:1(9Z)/0:0/19:0); DG(19:1(9Z)/18:1(9Z)/0:0); Dihydroxyacetone phosphate; Ethanolamine; Glycerol 3-phosphate; Hydrogen Ion; L-Serine; LPA(18:1(9Z)/0:0); NADP; NADPH; Octadecenoyl-CoA (N-C18:1CoA); PE(16:1(9Z)/19:0); PG(16:1(9Z)/19:0); PGP(16:1(9Z)/19:0); PS(16:1(9Z)/19:0); Phosphate; Pyrophosphate; Stearoyl-CoA; Water

## Steps
1. Cytidine triphosphate + Hydrogen Ion + DG(16:1(9Z)/0:0/19:0) => CDP-DG(16:1(9Z)/19:0) + Pyrophosphate; enzyme: Phosphatidate cytidylyltransferase (cdsA); EC 2.7.7.41
2. CDP-DG(16:1(9Z)/19:0) + L-Serine => Cytidine monophosphate + Hydrogen Ion + PS(16:1(9Z)/19:0); enzyme: CDP-diacylglycerol--serine O-phosphatidyltransferase (pssA)
3. Hydrogen Ion + PS(16:1(9Z)/19:0) => PE(16:1(9Z)/19:0) + Carbon dioxide; enzyme: Phosphatidylserine decarboxylase proenzyme (psd)
4. Water + 2 PGP(16:1(9Z)/19:0) => 2 PG(16:1(9Z)/19:0) + Phosphate; enzyme: phosphatidylglycerophosphatase (pgpB, pgpA)
5. PE(16:1(9Z)/19:0) + PG(16:1(9Z)/19:0) => Ethanolamine + CL(16:1(9Z)/19:0/16:1(9Z)/19:0); enzyme: cardiolipin synthase c (clsC)
6. Dihydroxyacetone phosphate + Hydrogen Ion + NADPH => NADP + Glycerol 3-phosphate; enzyme: glycerol-3-phosphate dehydrogenase (aerobic) (gpsA); EC 1.1.1.94
7. Acyl carrier protein (acpP) + Glycerol 3-phosphate => Acyl carrier protein (acpP) + LPA(18:1(9Z)/0:0); enzyme: Glycerol-3-phosphate acyltransferase (plsB)
8. LPA(18:1(9Z)/0:0) + Stearoyl-CoA => Coenzyme A + DG(19:1(9Z)/18:1(9Z)/0:0); enzyme: 1-acyl-sn-glycerol-3-phosphate acyltransferase (plsC)
9. Acyl carrier protein (acpP) + LPA(18:1(9Z)/0:0) => Acyl carrier protein (acpP) + DG(19:1(9Z)/18:1(9Z)/0:0); enzyme: 1-acyl-sn-glycerol-3-phosphate acyltransferase (plsC)
10. Octadecenoyl-CoA (N-C18:1CoA) + Glycerol 3-phosphate => Coenzyme A + LPA(18:1(9Z)/0:0); enzyme: Glycerol-3-phosphate acyltransferase (plsB)

## Linked pathways
glycolysis and pyruvate dehydrogenase (SMP00807)

## References
PMID 26443744, PMID 8041620, PMID 9278503, PMID 16738553, PMID 10074094, PMID 6251087, PMID 6997313, PMID 1557036, PMID 2995358, PMID 2002065, PMID 9205837, PMID 3042771, PMID 7610040, PMID 3003065, PMID 8195097, PMID 9097040, PMID 2846511, PMID 8940025